Caprolactam degradation in Escherichia coli (strain ATCC 9637 / CCM 2024 / DSM 1116 / NCIMB 8666 / NRRL B-766 / W)
Subsystem of Path2Models BMID000000142511, a genome-scale metabolic model of Escherichia coli (strain ATCC 9637 / CCM 2024 / DSM 1116 / NCIMB 8666 / NRRL B-766 / W). It holds 2 reactions and 5 genes.
The model assigns no subsystems; reactions are grouped by the KEGG pathway of their KEGG reaction, so a group may be only a fragment of its pathway. Arrows are two-way because the pipeline did not curate directions.

1. (3S)-3-hydroxyacyl-CoA hydro-lyase, EC 4.2.1.17
   H2O + 2,3-didehydroadipoyl-CoA <=> 3-hydroxyadipyl-CoA  (intracellular)
   Genes: WFL_07460 or WFL_12390 or WFL_20230
   KEGG R06942

2. (S)-3-hydroxyacyl-CoA:NAD+ oxidoreductase, EC 1.1.1.157, 1.1.1.35
   H(+) + NADH(2-) + 3-oxoadipyl-CoA(5-) <=> 3-hydroxyadipyl-CoA + NAD(+)  (intracellular)
   Genes: WFL_07470 or WFL_12390 or WFL_20230 or MetaCyc_GJE5_1526_MONOMER
   KEGG R06941